# Biosynthesis of secondary metabolites - Dokdonella koreensis (part 1 of 2)
KEGG pathway dko01110
Organism: Dokdonella koreensis (Prokaryotes > Bacteria > other Gammaproteobacteria > Dokdonella)
The steps and any description are KEGG's general ones. This genome's genes are matched to them by orthology.
Class: Pathway map

## Valine/isoleucine biosynthesis, pyruvate => valine / 2-oxobutanoate => isoleucine (module M00019, complete in this genome)
Step 1: Pyruvate <=> (S)-2-Acetolactate. (S)-2-Acetolactate + CO2 <=> 2 Pyruvate (R00226, EC 2.2.1.6). Catalysed by acetolactate synthase I/II/III large subunit: I596_118; acetolactate synthase I/III small subunit: I596_117.
Step 2: (S)-2-Acetolactate <=> 3-Hydroxy-3-methyl-2-oxobutanoic acid (R05071, EC 1.1.1.86). Catalysed by ketol-acid reductoisomerase: I596_119.
Step 3: 3-Hydroxy-3-methyl-2-oxobutanoic acid <=> (R)-2,3-Dihydroxy-3-methylbutanoate. (R)-2,3-Dihydroxy-3-methylbutanoate + NADP+ <=> 3-Hydroxy-3-methyl-2-oxobutanoic acid + NADPH + H+ (R04440, EC 1.1.1.86). Catalysed by ketol-acid reductoisomerase: I596_119.
- Alternative to steps 2-3: (S)-2-Acetolactate => (R)-2,3-Dihydroxy-3-methylbutanoate. (R)-2,3-Dihydroxy-3-methylbutanoate + NADP+ <=> (S)-2-Acetolactate + NADPH + H+ (R04439, EC 1.1.1.86). Catalysed by ketol-acid reductoisomerase: I596_119.
Step 4: (R)-2,3-Dihydroxy-3-methylbutanoate <=> 3-Methyl-2-oxobutanoic acid. (R)-2,3-Dihydroxy-3-methylbutanoate <=> 3-Methyl-2-oxobutanoic acid + H2O (R04441, EC 4.2.1.9). Catalysed by dihydroxy-acid dehydratase: I596_120.
Step 5: 3-Methyl-2-oxobutanoic acid <=> L-Valine. L-Valine + 2-Oxoglutarate <=> 3-Methyl-2-oxobutanoic acid + L-Glutamate (R01214, EC 2.6.1.42). Catalysed by branched-chain amino acid aminotransferase: I596_124, I596_944.
Step 6: New starting compound: 2-Oxobutanoate <=> (S)-2-Aceto-2-hydroxybutanoate. Pyruvate + 2-Oxobutanoate <=> (S)-2-Aceto-2-hydroxybutanoate + CO2 (R08648, EC 2.2.1.6). Catalysed by acetolactate synthase I/II/III large subunit: I596_118; acetolactate synthase I/III small subunit: I596_117.
Step 7: (S)-2-Aceto-2-hydroxybutanoate <=> (R)-3-Hydroxy-3-methyl-2-oxopentanoate (R05069, EC 1.1.1.86). Catalysed by ketol-acid reductoisomerase: I596_119.
Step 8: (R)-3-Hydroxy-3-methyl-2-oxopentanoate <=> (R)-2,3-Dihydroxy-3-methylpentanoate. (R)-2,3-Dihydroxy-3-methylpentanoate + NADP+ <=> (R)-3-Hydroxy-3-methyl-2-oxopentanoate + NADPH + H+ (R05068, EC 1.1.1.86). Catalysed by ketol-acid reductoisomerase: I596_119.
Step 9: (R)-2,3-Dihydroxy-3-methylpentanoate <=> (S)-3-Methyl-2-oxopentanoic acid. (R)-2,3-Dihydroxy-3-methylpentanoate <=> (S)-3-Methyl-2-oxopentanoic acid + H2O (R05070, EC 4.2.1.9). Catalysed by dihydroxy-acid dehydratase: I596_120.
Step 10: (S)-3-Methyl-2-oxopentanoic acid <=> L-Isoleucine. L-Isoleucine + 2-Oxoglutarate <=> (S)-3-Methyl-2-oxopentanoic acid + L-Glutamate (R02199, EC 2.6.1.42). Catalysed by branched-chain amino acid aminotransferase: I596_124, I596_944.

## Histidine biosynthesis, PRPP => histidine (module M00026, complete in this genome)
Step 1: 5-Phospho-alpha-D-ribose 1-diphosphate <=> 1-(5-Phospho-D-ribosyl)-ATP. 1-(5-Phospho-D-ribosyl)-ATP + Diphosphate <=> ATP + 5-Phospho-alpha-D-ribose 1-diphosphate (R01071, EC 2.4.2.17). Catalysed by ATP phosphoribosyltransferase: I596_3474.
Step 2: 1-(5-Phospho-D-ribosyl)-ATP <=> Phosphoribosyl-AMP. 1-(5-Phospho-D-ribosyl)-ATP + H2O <=> Phosphoribosyl-AMP + Diphosphate (R04035, EC 3.6.1.31). Catalysed by phosphoribosyl-AMP cyclohydrolase / phosphoribosyl-ATP pyrophosphohydrolase: I596_3481.
Step 3: Phosphoribosyl-AMP <=> 5-(5-Phospho-D-ribosylaminoformimino)-1-(5-phosphoribosyl)-imidazole-4-carboxamide. Phosphoribosyl-AMP + H2O <=> 5-(5-Phospho-D-ribosylaminoformimino)-1-(5-phosphoribosyl)-imidazole-4-carboxamide (R04037, EC 3.5.4.19). Catalysed by phosphoribosyl-AMP cyclohydrolase / phosphoribosyl-ATP pyrophosphohydrolase: I596_3481.
Step 4: 5-(5-Phospho-D-ribosylaminoformimino)-1-(5-phosphoribosyl)-imidazole-4-carboxamide <=> N-(5'-Phospho-D-1'-ribulosylformimino)-5-amino-1-(5''-phospho-D-ribosyl)-4-imidazolecarboxamide (R04640, EC 5.3.1.16). Catalysed by phosphoribosylformimino-5-aminoimidazole carboxamide ribotide isomerase: I596_3479.
Step 5: N-(5'-Phospho-D-1'-ribulosylformimino)-5-amino-1-(5''-phospho-D-ribosyl)-4-imidazolecarboxamide <=> D-erythro-1-(Imidazol-4-yl)glycerol 3-phosphate. N-(5'-Phospho-D-1'-ribulosylformimino)-5-amino-1-(5''-phospho-D-ribosyl)-4-imidazolecarboxamide + L-Glutamine <=> D-erythro-1-(Imidazol-4-yl)glycerol 3-phosphate + 1-(5'-Phosphoribosyl)-5-amino-4-imidazolecarboxamide + L-Glutamate (R04558, EC 4.3.2.10). Catalysed by imidazole glycerol-phosphate synthase subunit HisF: I596_3480; imidazole glycerol-phosphate synthase subunit HisH: I596_3478.
Step 6: D-erythro-1-(Imidazol-4-yl)glycerol 3-phosphate <=> 3-(Imidazol-4-yl)-2-oxopropyl phosphate. D-erythro-1-(Imidazol-4-yl)glycerol 3-phosphate <=> 3-(Imidazol-4-yl)-2-oxopropyl phosphate + H2O (R03457, EC 4.2.1.19). Catalysed by imidazoleglycerol-phosphate dehydratase / histidinol-phosphatase: I596_3477.
Step 7: 3-(Imidazol-4-yl)-2-oxopropyl phosphate <=> L-Histidinol phosphate. L-Histidinol phosphate + 2-Oxoglutarate <=> 3-(Imidazol-4-yl)-2-oxopropyl phosphate + L-Glutamate (R03243, EC 2.6.1.9). Catalysed by histidinol-phosphate aminotransferase: I596_1704, I596_3476.
Step 8: L-Histidinol phosphate <=> L-Histidinol. L-Histidinol phosphate + H2O <=> L-Histidinol + Orthophosphate (R03013, EC 3.1.3.15). Catalysed by imidazoleglycerol-phosphate dehydratase / histidinol-phosphatase: I596_3477; histidinol-phosphatase: I596_824.
Step 9: L-Histidinol <=> L-Histidinal. L-Histidinol + NAD+ <=> L-Histidinal + NADH + H+ (R03012, EC 1.1.1.23). Catalysed by histidinol dehydrogenase: I596_3475.
Step 10: L-Histidinal <=> L-Histidine. L-Histidinal + H2O + NAD+ <=> L-Histidine + NADH + H+ (R01163, EC 1.1.1.23). Catalysed by histidinol dehydrogenase: I596_3475.

## Heme biosynthesis, plants and bacteria, glutamate => heme (module M00121, complete in this genome)
Step 1: L-Glutamate <=> L-Glutamyl-tRNA(Glu). tRNA(Glu) + L-Glutamate + ATP <=> L-Glutamyl-tRNA(Glu) + Diphosphate + AMP (R05578, EC 6.1.1.17). Catalysed by glutamyl-tRNA synthetase: I596_1458.
Step 2: L-Glutamyl-tRNA(Glu) <=> (S)-4-Amino-5-oxopentanoate. L-Glutamyl-tRNA(Glu) + NADPH + H+ <=> (S)-4-Amino-5-oxopentanoate + tRNA(Glu) + NADP+ (R04109, EC 1.2.1.70). Catalysed by glutamyl-tRNA reductase: I596_2659.
Step 3: (S)-4-Amino-5-oxopentanoate <=> 5-Aminolevulinate. 5-Aminolevulinate <=> (S)-4-Amino-5-oxopentanoate (R02272, EC 5.4.3.8). Catalysed by glutamate-1-semialdehyde 2,1-aminomutase: I596_850.
Step 4: 5-Aminolevulinate <=> Porphobilinogen. 2 5-Aminolevulinate <=> Porphobilinogen + 2 H2O (R00036, EC 4.2.1.24). Catalysed by porphobilinogen synthase: I596_3420.
Step 5: Porphobilinogen <=> Hydroxymethylbilane. 4 Porphobilinogen + H2O <=> Hydroxymethylbilane + 4 Ammonia (R00084, EC 2.5.1.61). Catalysed by hydroxymethylbilane synthase: I596_522.
Step 6: Hydroxymethylbilane <=> Uroporphyrinogen III. Hydroxymethylbilane <=> Uroporphyrinogen III + H2O (R03165, EC 4.2.1.75). Catalysed by uroporphyrinogen-III synthase: I596_45.
Step 7: Uroporphyrinogen III <=> Coproporphyrinogen III. Uroporphyrinogen III <=> Coproporphyrinogen III + 4 CO2 (R03197, EC 4.1.1.37). Catalysed by uroporphyrinogen decarboxylase: I596_2368.
Step 8: Coproporphyrinogen III <=> Protoporphyrinogen IX. Coproporphyrinogen III + Oxygen <=> Protoporphyrinogen IX + 2 CO2 + 2 H2O (R03220, EC 1.3.3.3). Catalysed by coproporphyrinogen III oxidase: I596_3371. Alternatively: Coproporphyrinogen III + 2 S-Adenosyl-L-methionine <=> Protoporphyrinogen IX + 2 CO2 + 2 L-Methionine + 2 5'-Deoxyadenosine (R06895, EC 1.3.98.3). Catalysed by oxygen-independent coproporphyrinogen III oxidase: I596_2373.
Step 9: Protoporphyrinogen IX => Protoporphyrin. Protoporphyrinogen IX + 3 Acceptor <=> Protoporphyrin + 3 Reduced acceptor (R12605, EC 1.3.99.-). Catalysed by protoporphyrinogen IX oxidase: I596_3328.
Step 10: Protoporphyrin <=> Heme. Protoporphyrin + Fe2+ <=> Heme + 2 H+ (R00310, EC 4.98.1.1). Catalysed by protoporphyrin/coproporphyrin ferrochelatase: I596_3723.

## Riboflavin biosynthesis, plants and bacteria, GTP => riboflavin/FMN/FAD (module M00125, complete in this genome)
Step 1: GTP <=> 2,5-Diamino-6-(5-phospho-D-ribosylamino)pyrimidin-4(3H)-one. GTP + 4 H2O <=> Formate + 2,5-Diamino-6-(5-phospho-D-ribosylamino)pyrimidin-4(3H)-one + 2 Orthophosphate (R00425, EC 3.5.4.25). Catalysed by 3,4-dihydroxy 2-butanone 4-phosphate synthase / GTP cyclohydrolase II: I596_634.
Step 2: 2,5-Diamino-6-(5-phospho-D-ribosylamino)pyrimidin-4(3H)-one <=> 5-Amino-6-(5'-phosphoribosylamino)uracil. 2,5-Diamino-6-(5-phospho-D-ribosylamino)pyrimidin-4(3H)-one + H2O <=> 5-Amino-6-(5'-phosphoribosylamino)uracil + Ammonia (R03459, EC 3.5.4.26). Catalysed by diaminohydroxyphosphoribosylaminopyrimidine deaminase / 5-amino-6-(5-phosphoribosylamino)uracil reductase: I596_632.
Step 3: 5-Amino-6-(5'-phosphoribosylamino)uracil <=> 5-Amino-6-(5'-phospho-D-ribitylamino)uracil. 5-Amino-6-(5'-phospho-D-ribitylamino)uracil + NADP+ <=> 5-Amino-6-(5'-phosphoribosylamino)uracil + NADPH + H+ (R03458, EC 1.1.1.193). Catalysed by diaminohydroxyphosphoribosylaminopyrimidine deaminase / 5-amino-6-(5-phosphoribosylamino)uracil reductase: I596_632.
Step 4: 5-Amino-6-(5'-phospho-D-ribitylamino)uracil <=> 5-Amino-6-(1-D-ribitylamino)uracil. 5-Amino-6-(5'-phospho-D-ribitylamino)uracil + H2O <=> 5-Amino-6-(1-D-ribitylamino)uracil + Orthophosphate (R07280, EC 3.1.3.104). Catalysed by FMN hydrolase / 5-amino-6-(5-phospho-D-ribitylamino)uracil phosphatase: I596_2901.
Step 5: New starting compound: D-Ribulose 5-phosphate <=> L-3,4-Dihydroxybutan-2-one 4-phosphate. D-Ribulose 5-phosphate <=> L-3,4-Dihydroxybutan-2-one 4-phosphate + Formate (R07281, EC 4.1.99.12). Catalysed by 3,4-dihydroxy 2-butanone 4-phosphate synthase / GTP cyclohydrolase II: I596_634.
Step 6: 5-Amino-6-(1-D-ribitylamino)uracil + L-3,4-Dihydroxybutan-2-one 4-phosphate <=> 6,7-Dimethyl-8-(D-ribityl)lumazine. 5-Amino-6-(1-D-ribitylamino)uracil + L-3,4-Dihydroxybutan-2-one 4-phosphate <=> 6,7-Dimethyl-8-(D-ribityl)lumazine + 2 H2O + Orthophosphate (R04457, EC 2.5.1.78). Catalysed by 6,7-dimethyl-8-ribityllumazine synthase: I596_635.
Step 7: 6,7-Dimethyl-8-(D-ribityl)lumazine <=> Riboflavin. 2 6,7-Dimethyl-8-(D-ribityl)lumazine <=> Riboflavin + 5-Amino-6-(1-D-ribitylamino)uracil (R00066, EC 2.5.1.9). Catalysed by riboflavin synthase: I596_633.
Step 8: Riboflavin <=> FMN. ATP + Riboflavin <=> ADP + FMN (R00549, EC 2.7.1.26). Catalysed by riboflavin kinase / FMN adenylyltransferase: I596_2329.
Step 9: FMN <=> FAD. ATP + FMN <=> Diphosphate + FAD (R00161, EC 2.7.7.2). Catalysed by riboflavin kinase / FMN adenylyltransferase: I596_2329.

## Siroheme biosynthesis, glutamyl-tRNA => siroheme (module M00846, complete in this genome)
Step 1: L-Glutamyl-tRNA(Glu) <=> (S)-4-Amino-5-oxopentanoate. Reaction R04109 (I596_2659), as in step 2 of module M00121.
Step 2: (S)-4-Amino-5-oxopentanoate <=> 5-Aminolevulinate. Reaction R02272 (I596_850), as in step 3 of module M00121.
Step 3: 5-Aminolevulinate <=> Porphobilinogen. Reaction R00036 (I596_3420), as in step 4 of module M00121.
Step 4: Porphobilinogen <=> Hydroxymethylbilane. Reaction R00084 (I596_522), as in step 5 of module M00121.
Step 5: Hydroxymethylbilane <=> Uroporphyrinogen III. Reaction R03165 (I596_45), as in step 6 of module M00121.
Step 6: Uroporphyrinogen III <=> Precorrin 2. 2 S-Adenosyl-L-methionine + Uroporphyrinogen III <=> 2 S-Adenosyl-L-homocysteine + Precorrin 2 (R03194, EC 2.1.1.107). Catalysed by uroporphyrin-III C-methyltransferase / precorrin-2 dehydrogenase / sirohydrochlorin ferrochelatase: I596_1544; uroporphyrin-III C-methyltransferase: I596_44.
Step 7: Precorrin 2 <=> Sirohydrochlorin. Precorrin 2 + NAD+ <=> Sirohydrochlorin + NADH + H+ (R03947, EC 1.3.1.76). Catalysed by uroporphyrin-III C-methyltransferase / precorrin-2 dehydrogenase / sirohydrochlorin ferrochelatase: I596_1544.
Step 8: Sirohydrochlorin <=> Siroheme. Siroheme + 2 H+ <=> Fe2+ + Sirohydrochlorin (R02864, EC 4.99.1.4). Catalysed by uroporphyrin-III C-methyltransferase / precorrin-2 dehydrogenase / sirohydrochlorin ferrochelatase: I596_1544.

## Tryptophan biosynthesis, chorismate => tryptophan (module M00023, complete in this genome)
Step 1: Chorismate <=> Anthranilate. Chorismate + Ammonia <=> Anthranilate + Pyruvate + H2O (R00985, EC 4.1.3.27). Catalysed by anthranilate synthase component I: I596_1583; anthranilate synthase component II: I596_2263. Alternatively: Chorismate + L-Glutamine <=> Anthranilate + Pyruvate + L-Glutamate (R00986, EC 4.1.3.27). Catalysed by anthranilate synthase component I: I596_1583; anthranilate synthase component II: I596_2263.
Step 2: Anthranilate <=> N-(5-Phospho-D-ribosyl)anthranilate. N-(5-Phospho-D-ribosyl)anthranilate + Diphosphate <=> Anthranilate + 5-Phospho-alpha-D-ribose 1-diphosphate (R01073, EC 2.4.2.18). Catalysed by anthranilate phosphoribosyltransferase: I596_2262.
Step 3: N-(5-Phospho-D-ribosyl)anthranilate <=> 1-(2-Carboxyphenylamino)-1-deoxy-D-ribulose 5-phosphate (R03509, EC 5.3.1.24). Catalysed by phosphoribosylanthranilate isomerase: I596_1961.
Step 4: 1-(2-Carboxyphenylamino)-1-deoxy-D-ribulose 5-phosphate <=> Indoleglycerol phosphate. 1-(2-Carboxyphenylamino)-1-deoxy-D-ribulose 5-phosphate <=> Indoleglycerol phosphate + CO2 + H2O (R03508, EC 4.1.1.48). Catalysed by indole-3-glycerol phosphate synthase: I596_2261.
Step 5: Indoleglycerol phosphate <=> L-Tryptophan. L-Serine + Indoleglycerol phosphate <=> L-Tryptophan + D-Glyceraldehyde 3-phosphate + H2O (R02722, EC 4.2.1.20). Catalysed by tryptophan synthase alpha chain: I596_1963; tryptophan synthase beta chain: I596_1962.

## Glyoxylate cycle (module M00012, complete in this genome)
Step 1: Acetyl-CoA + Oxaloacetate <=> Citrate. Citrate + CoA <=> Acetyl-CoA + H2O + Oxaloacetate (R00351, EC 2.3.3.1, 2.3.3.5). Catalysed by citrate synthase: I596_2679, I596_716; 2-methylcitrate synthase: I596_721.
Step 2: Citrate <=> cis-Aconitate. Citrate <=> cis-Aconitate + H2O (R01325, EC 4.2.1.3). Catalysed by aconitate hydratase: I596_1638; aconitate hydratase 2 / 2-methylisocitrate dehydratase: I596_1642.
Step 3: cis-Aconitate <=> Isocitrate. Isocitrate <=> cis-Aconitate + H2O (R01900, EC 4.2.1.3). Catalysed by aconitate hydratase: I596_1638; aconitate hydratase 2 / 2-methylisocitrate dehydratase: I596_1642.
Step 4: Isocitrate <=> Glyoxylate. Isocitrate <=> Succinate + Glyoxylate (R00479, EC 4.1.3.1). Catalysed by isocitrate/methylisocitrate lyase: I596_83.
Step 5: Acetyl-CoA + Glyoxylate <=> (S)-Malate. (S)-Malate + CoA <=> Acetyl-CoA + H2O + Glyoxylate (R00472, EC 2.3.3.9). Catalysed by malate synthase: I596_84.
Step 6: (S)-Malate <=> Oxaloacetate. (S)-Malate + NAD+ <=> Oxaloacetate + NADH + H+ (R00342, EC 1.1.1.37). Catalysed by malate dehydrogenase: I596_3073.

## Threonine biosynthesis, aspartate => homoserine => threonine (module M00018, complete in this genome)
Step 1: L-Aspartate <=> 4-Phospho-L-aspartate. ATP + L-Aspartate <=> ADP + 4-Phospho-L-aspartate (R00480, EC 2.7.2.4). Catalysed by bifunctional aspartokinase / homoserine dehydrogenase 1: I596_2408, I596_825; bifunctional diaminopimelate decarboxylase / aspartate kinase: I596_818.
Step 2: 4-Phospho-L-aspartate <=> L-Aspartate 4-semialdehyde. L-Aspartate 4-semialdehyde + Orthophosphate + NADP+ <=> 4-Phospho-L-aspartate + NADPH + H+ (R02291, EC 1.2.1.11). Catalysed by aspartate-semialdehyde dehydrogenase: I596_1958.
Step 3: L-Aspartate 4-semialdehyde <=> L-Homoserine. L-Homoserine + NAD+ <=> L-Aspartate 4-semialdehyde + NADH + H+ (R01773, EC 1.1.1.3). Catalysed by bifunctional aspartokinase / homoserine dehydrogenase 1: I596_2408, I596_825. Alternatively: L-Homoserine + NADP+ <=> L-Aspartate 4-semialdehyde + NADPH + H+ (R01775, EC 1.1.1.3). Catalysed by bifunctional aspartokinase / homoserine dehydrogenase 1: I596_2408, I596_825.
Step 4: L-Homoserine <=> O-Phospho-L-homoserine. ATP + L-Homoserine <=> ADP + O-Phospho-L-homoserine (R01771, EC 2.7.1.39). Catalysed by homoserine kinase: I596_2407.
Step 5: O-Phospho-L-homoserine <=> L-Threonine. O-Phospho-L-homoserine + H2O <=> L-Threonine + Orthophosphate (R01466, EC 4.2.3.1). Catalysed by threonine synthase: I596_2406.

## Pantothenate biosynthesis, valine/L-aspartate => pantothenate (module M00119, complete in this genome)
Step 1: L-Valine <=> 3-Methyl-2-oxobutanoic acid. Reaction R01214 (I596_124, I596_944), as in step 5 of module M00019.
Step 2: 3-Methyl-2-oxobutanoic acid <=> 2-Dehydropantoate. 5,10-Methylenetetrahydrofolate + 3-Methyl-2-oxobutanoic acid + H2O <=> Tetrahydrofolate + 2-Dehydropantoate (R01226, EC 2.1.2.11). Catalysed by 3-methyl-2-oxobutanoate hydroxymethyltransferase: I596_2696.
Step 3: 2-Dehydropantoate <=> (R)-Pantoate. (R)-Pantoate + NADP+ <=> 2-Dehydropantoate + NADPH + H+ (R02472, EC 1.1.1.169). Catalysed by 2-dehydropantoate 2-reductase: I596_3753.
Step 4: New starting compound: L-Aspartate <=> beta-Alanine. L-Aspartate <=> beta-Alanine + CO2 (R00489, EC 4.1.1.11). Catalysed by aspartate 1-decarboxylase: I596_2694.
Step 5: (R)-Pantoate + beta-Alanine <=> Pantothenate. ATP + (R)-Pantoate + beta-Alanine <=> AMP + Diphosphate + Pantothenate (R02473, EC 6.3.2.1). Catalysed by pantoate--beta-alanine ligase: I596_2695.

## Leucine biosynthesis, 2-oxoisovalerate => 2-oxoisocaproate (module M00432, complete in this genome)
Step 1: 3-Methyl-2-oxobutanoic acid + Acetyl-CoA <=> alpha-Isopropylmalate. alpha-Isopropylmalate + CoA <=> Acetyl-CoA + 3-Methyl-2-oxobutanoic acid + H2O (R01213, EC 2.3.3.13). Catalysed by 2-isopropylmalate synthase: I596_125.
Step 2: alpha-Isopropylmalate <=> (2R,3S)-3-Isopropylmalate. alpha-Isopropylmalate <=> 2-Isopropylmaleate + H2O (R03968, EC 4.2.1.33). Catalysed by 3-isopropylmalate/(R)-2-methylmalate dehydratase large subunit: I596_123, I596_2202; 3-isopropylmalate/(R)-2-methylmalate dehydratase small subunit: I596_122, I596_2201. Then: (2R,3S)-3-Isopropylmalate <=> 2-Isopropylmaleate + H2O (R04001, EC 4.2.1.33). Catalysed by 3-isopropylmalate/(R)-2-methylmalate dehydratase large subunit: I596_123, I596_2202; 3-isopropylmalate/(R)-2-methylmalate dehydratase small subunit: I596_122, I596_2201.
Step 3: (2R,3S)-3-Isopropylmalate => 4-Methyl-2-oxopentanoate. (2R,3S)-3-Isopropylmalate + NAD+ <=> (2S)-2-Isopropyl-3-oxosuccinate + NADH + H+ (R04426, EC 1.1.1.85). Catalysed by 3-isopropylmalate dehydrogenase: I596_121. Then: 4-Methyl-2-oxopentanoate + CO2 <=> (2S)-2-Isopropyl-3-oxosuccinate (R01652). Non-enzymatic.

## dTDP-L-Rha biosynthesis, Glc-1P => dTDP-L-Rha (module M00793, complete in this genome)
Step 1: D-Glucose 1-phosphate <=> dTDP-glucose. dTTP + D-Glucose 1-phosphate <=> Diphosphate + dTDP-glucose (R02328, EC 2.7.7.24). Catalysed by glucose-1-phosphate thymidylyltransferase: I596_3143.
Step 2: dTDP-glucose <=> dTDP-4-oxo-6-deoxy-D-glucose. dTDP-glucose <=> dTDP-4-oxo-6-deoxy-D-glucose + H2O (R06513, EC 4.2.1.46). Catalysed by dTDP-glucose 4,6-dehydratase: I596_3060.
Step 3: dTDP-4-oxo-6-deoxy-D-glucose <=> dTDP-4-dehydro-beta-L-rhamnose (R06514, EC 5.1.3.13). Catalysed by dTDP-4-dehydrorhamnose 3,5-epimerase: I596_3142.
Step 4: dTDP-4-dehydro-beta-L-rhamnose <=> dTDP-L-rhamnose. dTDP-L-rhamnose + NADP+ <=> dTDP-4-dehydro-beta-L-rhamnose + NADPH + H+ (R02777, EC 1.1.1.133). Catalysed by dTDP-4-dehydrorhamnose reductase: I596_3141.

## Photorespiration (module M00532, partly present)
Step 1: D-Ribulose 1,5-bisphosphate <=> 2-Phosphoglycolate + 3-Phospho-D-glycerate. D-Ribulose 1,5-bisphosphate + Oxygen <=> 3-Phospho-D-glycerate + 2-Phosphoglycolate (R03140, EC 4.1.1.39). Catalysed by ribulose-bisphosphate carboxylase large chain: I596_2491; ribulose-bisphosphate carboxylase small chain: I596_2492.
Step 2: 2-Phosphoglycolate <=> Glycolate. 2-Phosphoglycolate + H2O <=> Glycolate + Orthophosphate (R01334, EC 3.1.3.18). Catalysed by phosphoglycolate phosphatase: I596_2497, I596_899.
Step 3: Glycolate + Oxygen <=> Glyoxylate + Hydrogen peroxide. Reaction R00475. No gene is listed for this step.
Step 4: Hydrogen peroxide <=> Oxygen. 2 Hydrogen peroxide <=> Oxygen + 2 H2O (R00009, EC 1.11.1.6). Catalysed by catalase: I596_186, I596_2307.
Step 5: From the product of step 3: Glyoxylate + L-Glutamate <=> 2-Oxoglutarate + Glycine. Glycine + 2-Oxoglutarate <=> Glyoxylate + L-Glutamate (R00372, EC 2.6.1.44). Catalysed by alanine-glyoxylate transaminase / serine-glyoxylate transaminase / serine-pyruvate transaminase: I596_1563.
- Alternative to step 5: Glyoxylate => Glycine. L-Alanine + Glyoxylate <=> Pyruvate + Glycine (R00369, EC 2.6.1.44). Catalysed by alanine-glyoxylate transaminase / serine-glyoxylate transaminase / serine-pyruvate transaminase: I596_1563.
Step 6: Glycine <=> L-Serine. 5,10-Methylenetetrahydrofolate + Glycine + H2O <=> Tetrahydrofolate + L-Serine (R00945, EC 2.1.2.1). Catalysed by glycine hydroxymethyltransferase: I596_630.
Step 7: L-Serine + Glyoxylate <=> Hydroxypyruvate + Glycine (R00588, EC 2.6.1.45). Catalysed by alanine-glyoxylate transaminase / serine-glyoxylate transaminase / serine-pyruvate transaminase: I596_1563.
Step 8: Hydroxypyruvate <=> D-Glycerate. D-Glycerate + NAD+ <=> Hydroxypyruvate + NADH + H+ (R01388, EC 1.1.1.81). Catalysed by glyoxylate/hydroxypyruvate/2-ketogluconate reductase: I596_1672. Alternatively: D-Glycerate + NADP+ <=> Hydroxypyruvate + NADPH + H+ (R01392, EC 1.1.1.79, 1.1.1.81). Catalysed by glyoxylate/hydroxypyruvate/2-ketogluconate reductase: I596_1672.
Step 9: D-Glycerate <=> 3-Phospho-D-glycerate. ATP + D-Glycerate <=> ADP + 3-Phospho-D-glycerate (R01514, EC 2.7.1.31). Catalysed by D-glycerate 3-kinase: I596_699.
Step 10: From the product of step 7: Glycine <=> Ammonia. Glycine + Tetrahydrofolate + NAD+ <=> 5,10-Methylenetetrahydrofolate + Ammonia + CO2 + NADH + H+ (R01221, EC 1.4.1.27). Catalysed by glycine cleavage system P protein (glycine dehydrogenase) subunit 1: I596_710; glycine cleavage system P protein (glycine dehydrogenase) subunit 2: I596_3359; dihydrolipoyl dehydrogenase: I596_1435, I596_3130; glycine cleavage system T protein (aminomethyltransferase): I596_708; glycine cleavage system H protein: I596_709.

## Ubiquinone biosynthesis, prokaryotes, chorismate (+ polyprenyl-PP) => ubiquinol (module M00117, partly present)
Step 1: Chorismate <=> 4-Hydroxybenzoate. 4-Hydroxybenzoate + Pyruvate <=> Chorismate (R01302, EC 4.1.3.40). Catalysed by chorismate lyase / 3-hydroxybenzoate synthase: I596_56.
Step 2: 4-Hydroxybenzoate + all-trans-Polyprenyl diphosphate <=> 4-Hydroxy-3-polyprenylbenzoate. all-trans-Polyprenyl diphosphate + 4-Hydroxybenzoate <=> 4-Hydroxy-3-polyprenylbenzoate + Diphosphate (R05000, EC 2.5.1.39). Catalysed by 4-hydroxybenzoate polyprenyltransferase: I596_3656.
Step 3: 4-Hydroxy-3-polyprenylbenzoate <=> 2-Polyprenylphenol. Reaction R04985. No gene is listed for this step.
Step 4: 2-Polyprenylphenol <=> 2-Polyprenyl-6-hydroxyphenol. 2-Polyprenylphenol + NADPH + H+ + Oxygen <=> 2-Polyprenyl-6-hydroxyphenol + NADP+ + H2O (R08768, EC 1.14.13.240). Catalysed by 2-polyprenylphenol 6-hydroxylase: I596_2153.
Step 5: 2-Polyprenyl-6-hydroxyphenol <=> 2-Polyprenyl-6-methoxyphenol. 2-Polyprenyl-6-hydroxyphenol + S-Adenosyl-L-methionine <=> 2-Polyprenyl-6-methoxyphenol + S-Adenosyl-L-homocysteine (R08769, EC 2.1.1.222). Catalysed by 2-polyprenyl-6-hydroxyphenyl methylase / 3-demethylubiquinone-9 3-methyltransferase: I596_2147.
Step 6: 2-Polyprenyl-6-methoxyphenol <=> 2-Methoxy-6-all-trans-polyprenyl-1,4-benzoquinol. 2-Polyprenyl-6-methoxyphenol + Oxygen <=> 2-Methoxy-6-all-trans-polyprenyl-1,4-benzoquinol + H2O (R12658, EC 1.14.13.-). Catalysed by 2-octaprenyl-6-methoxyphenol hydroxylase: I596_2154.
Step 7: 2-Methoxy-6-all-trans-polyprenyl-1,4-benzoquinol <=> 5-Methoxy-2-methyl-3-(all-trans-polyprenyl)benzene-1,4-diol. S-Adenosyl-L-methionine + 2-Methoxy-6-all-trans-polyprenyl-1,4-benzoquinol <=> S-Adenosyl-L-homocysteine + 5-Methoxy-2-methyl-3-(all-trans-polyprenyl)benzene-1,4-diol (R09737, EC 2.1.1.201). Catalysed by demethylmenaquinone methyltransferase / 2-methoxy-6-polyprenyl-1,4-benzoquinol methylase: I596_2411.
Step 8: 5-Methoxy-2-methyl-3-(all-trans-polyprenyl)benzene-1,4-diol <=> 3-Demethylubiquinol. 5-Methoxy-2-methyl-3-(all-trans-polyprenyl)benzene-1,4-diol + Reduced acceptor + Oxygen <=> 3-Demethylubiquinol + Acceptor + H2O (R12067, EC 1.14.99.60). Catalysed by 3-demethoxyubiquinol 3-hydroxylase: I596_2256.
Step 9: 3-Demethylubiquinol <=> Ubiquinol. S-Adenosyl-L-methionine + 3-Demethylubiquinol <=> S-Adenosyl-L-homocysteine + Ubiquinol (R12657, EC 2.1.1.64). Catalysed by 2-polyprenyl-6-hydroxyphenyl methylase / 3-demethylubiquinone-9 3-methyltransferase: I596_2147.

## C5 isoprenoid biosynthesis, non-mevalonate pathway (module M00096, partly present)
Step 1: D-Glyceraldehyde 3-phosphate + Pyruvate <=> 1-Deoxy-D-xylulose 5-phosphate. Pyruvate + D-Glyceraldehyde 3-phosphate <=> 1-Deoxy-D-xylulose 5-phosphate + CO2 (R05636, EC 2.2.1.7). Catalysed by 1-deoxy-D-xylulose-5-phosphate synthase: I596_743.
Step 2: 1-Deoxy-D-xylulose 5-phosphate <=> 2-C-Methyl-D-erythritol 4-phosphate. 2-C-Methyl-D-erythritol 4-phosphate + NADP+ <=> 1-Deoxy-D-xylulose 5-phosphate + NADPH + H+ (R05688, EC 1.1.1.267). Catalysed by 1-deoxy-D-xylulose-5-phosphate reductoisomerase: I596_917.
Step 3: 2-C-Methyl-D-erythritol 4-phosphate <=> 4-(Cytidine 5'-diphospho)-2-C-methyl-D-erythritol. 2-C-Methyl-D-erythritol 4-phosphate + CTP <=> 4-(Cytidine 5'-diphospho)-2-C-methyl-D-erythritol + Diphosphate (R05633, EC 2.7.7.60). Catalysed by 2-C-methyl-D-erythritol 4-phosphate cytidylyltransferase: I596_1661.
Step 4: 4-(Cytidine 5'-diphospho)-2-C-methyl-D-erythritol <=> 2-Phospho-4-(cytidine 5'-diphospho)-2-C-methyl-D-erythritol. 4-(Cytidine 5'-diphospho)-2-C-methyl-D-erythritol + ATP <=> 2-Phospho-4-(cytidine 5'-diphospho)-2-C-methyl-D-erythritol + ADP (R05634, EC 2.7.1.148). Catalysed by 4-diphosphocytidyl-2-C-methyl-D-erythritol kinase: I596_2655.
Step 5: 2-Phospho-4-(cytidine 5'-diphospho)-2-C-methyl-D-erythritol <=> 2-C-Methyl-D-erythritol 2,4-cyclodiphosphate. 2-Phospho-4-(cytidine 5'-diphospho)-2-C-methyl-D-erythritol <=> 2-C-Methyl-D-erythritol 2,4-cyclodiphosphate + CMP (R05637, EC 4.6.1.12). Catalysed by 2-C-methyl-D-erythritol 2,4-cyclodiphosphate synthase: I596_1662.
Step 6: 2-C-Methyl-D-erythritol 2,4-cyclodiphosphate <=> 1-Hydroxy-2-methyl-2-butenyl 4-diphosphate. 2-C-Methyl-D-erythritol 2,4-cyclodiphosphate + 2 Reduced ferredoxin <=> 1-Hydroxy-2-methyl-2-butenyl 4-diphosphate + H2O + 2 Oxidized ferredoxin (R08689, EC 1.17.7.1). Catalysed by (E)-4-hydroxy-3-methylbut-2-enyl-diphosphate synthase: I596_1440. Alternatively: 1-Hydroxy-2-methyl-2-butenyl 4-diphosphate + H2O + Oxidized flavodoxin <=> 2-C-Methyl-D-erythritol 2,4-cyclodiphosphate + Reduced flavodoxin (R10859, EC 1.17.7.3). Catalysed by (E)-4-hydroxy-3-methylbut-2-enyl-diphosphate synthase: I596_1440.
Step 7: 1-Hydroxy-2-methyl-2-butenyl 4-diphosphate <=> Isopentenyl diphosphate. 1-Hydroxy-2-methyl-2-butenyl 4-diphosphate + 2 Reduced ferredoxin + 2 H+ <=> Isopentenyl diphosphate + 2 Oxidized ferredoxin + H2O (R05884, EC 1.17.7.4). Catalysed by 4-hydroxy-3-methylbut-2-en-1-yl diphosphate reductase: I596_514.
Step 8: Isopentenyl diphosphate <=> Dimethylallyl diphosphate. Reaction R01123. No gene is listed for this step.

## Lysine biosynthesis, DAP aminotransferase pathway, aspartate => lysine (module M00527, partly present)
Step 1: L-Aspartate <=> 4-Phospho-L-aspartate. Reaction R00480 (I596_2408, I596_825, I596_818), as in step 1 of module M00018.
Step 2: 4-Phospho-L-aspartate <=> L-Aspartate 4-semialdehyde. Reaction R02291 (I596_1958), as in step 2 of module M00018.
Step 3: L-Aspartate 4-semialdehyde <=> (2S,4S)-4-Hydroxy-2,3,4,5-tetrahydrodipicolinate. L-Aspartate 4-semialdehyde + Pyruvate <=> (2S,4S)-4-Hydroxy-2,3,4,5-tetrahydrodipicolinate + H2O (R10147, EC 4.3.3.7). Catalysed by 4-hydroxy-tetrahydrodipicolinate synthase: I596_2702.
Step 4: (2S,4S)-4-Hydroxy-2,3,4,5-tetrahydrodipicolinate <=> 2,3,4,5-Tetrahydrodipicolinate. 2,3,4,5-Tetrahydrodipicolinate + NAD+ + H2O <=> (2S,4S)-4-Hydroxy-2,3,4,5-tetrahydrodipicolinate + NADH + H+ (R04198, EC 1.17.1.8). Catalysed by 4-hydroxy-tetrahydrodipicolinate reductase: I596_1727. Alternatively: 2,3,4,5-Tetrahydrodipicolinate + NADP+ + H2O <=> (2S,4S)-4-Hydroxy-2,3,4,5-tetrahydrodipicolinate + NADPH + H+ (R04199, EC 1.17.1.8). Catalysed by 4-hydroxy-tetrahydrodipicolinate reductase: I596_1727.
Step 5: 2,3,4,5-Tetrahydrodipicolinate <=> LL-2,6-Diaminoheptanedioate. Reaction R07613. No gene is listed for this step.
Step 6: LL-2,6-Diaminoheptanedioate <=> meso-2,6-Diaminoheptanedioate (R02735, EC 5.1.1.7). Catalysed by diaminopimelate epimerase: I596_689.
Step 7: meso-2,6-Diaminoheptanedioate <=> L-Lysine. meso-2,6-Diaminoheptanedioate <=> L-Lysine + CO2 (R00451, EC 4.1.1.20). Catalysed by bifunctional diaminopimelate decarboxylase / aspartate kinase: I596_818.

## Shikimate pathway, phosphoenolpyruvate + erythrose-4P => chorismate (module M00022, partly present)
Step 1: Phosphoenolpyruvate + D-Erythrose 4-phosphate <=> 2-Dehydro-3-deoxy-D-arabino-heptonate 7-phosphate. Phosphoenolpyruvate + D-Erythrose 4-phosphate + H2O <=> 2-Dehydro-3-deoxy-D-arabino-heptonate 7-phosphate + Orthophosphate (R01826, EC 2.5.1.54). Catalysed by 3-deoxy-7-phosphoheptulonate synthase: I596_2601.
Step 2: 2-Dehydro-3-deoxy-D-arabino-heptonate 7-phosphate <=> 3-Dehydroquinate. 2-Dehydro-3-deoxy-D-arabino-heptonate 7-phosphate <=> 3-Dehydroquinate + Orthophosphate (R03083, EC 4.2.3.4). Catalysed by 3-dehydroquinate synthase: I596_566.
Step 3: 3-Dehydroquinate <=> 3-Dehydroshikimate. 3-Dehydroquinate <=> 3-Dehydroshikimate + H2O (R03084, EC 4.2.1.10). Catalysed by 3-dehydroquinate dehydratase II: I596_400.
Step 4: 3-Dehydroshikimate <=> Shikimate. Shikimate + NADP+ <=> 3-Dehydroshikimate + NADPH + H+ (R02413, EC 1.1.1.25). Catalysed by shikimate dehydrogenase: I596_3419.
Step 5: Shikimate <=> Shikimate 3-phosphate. ATP + Shikimate <=> ADP + Shikimate 3-phosphate (R02412, EC 2.7.1.71). Catalysed by shikimate kinase: I596_567.
Step 6: Shikimate 3-phosphate <=> 5-O-(1-Carboxyvinyl)-3-phosphoshikimate. Reaction R03460. No gene is listed for this step.
Step 7: 5-O-(1-Carboxyvinyl)-3-phosphoshikimate <=> Chorismate. 5-O-(1-Carboxyvinyl)-3-phosphoshikimate <=> Chorismate + Orthophosphate (R01714, EC 4.2.3.5). Catalysed by chorismate synthase: I596_1671.

## Ornithine-ammonia cycle (module M00978, partly present)
Step 1: Ammonia <=> L-Glutamine. ATP + L-Glutamate + Ammonia <=> ADP + Orthophosphate + L-Glutamine (R00253, EC 6.3.1.2). Catalysed by glutamine synthetase: I596_3683.
Step 2: L-Glutamine <=> Carbamoyl phosphate. 2 ATP + L-Glutamine + HCO3- + H2O <=> 2 ADP + Orthophosphate + L-Glutamate + Carbamoyl phosphate (R00575, EC 6.3.5.5). Catalysed by carbamoyl-phosphate synthase large subunit: I596_1625; carbamoyl-phosphate synthase small subunit: I596_1623.
Step 3: Carbamoyl phosphate <=> L-Citrulline. Reaction R01398. No gene is listed for this step.
Step 4: L-Citrulline <=> N-(L-Arginino)succinate. ATP + L-Citrulline + L-Aspartate <=> AMP + Diphosphate + N-(L-Arginino)succinate (R01954, EC 6.3.4.5). Catalysed by argininosuccinate synthase: I596_2175.
Step 5: N-(L-Arginino)succinate <=> L-Arginine. N-(L-Arginino)succinate <=> Fumarate + L-Arginine (R01086, EC 4.3.2.1). Catalysed by argininosuccinate lyase: I596_2170.
Step 6: L-Arginine <=> CO2 + Ammonia. L-Arginine + 2 H2O <=> L-Ornithine + CO2 + 2 Ammonia (R13308, EC 3.5.3.27). Catalysed by arginine dihydrolase: I596_603.

## C10-C20 isoprenoid biosynthesis, bacteria (module M00364, partly present)
Step 1: Dimethylallyl diphosphate + Isopentenyl diphosphate <=> Geranyl diphosphate. Dimethylallyl diphosphate + Isopentenyl diphosphate <=> Diphosphate + Geranyl diphosphate (R01658, EC 2.5.1.1). Catalysed by farnesyl diphosphate synthase: I596_1966.
Step 2: Geranyl diphosphate + Isopentenyl diphosphate <=> trans,trans-Farnesyl diphosphate. Geranyl diphosphate + Isopentenyl diphosphate <=> Diphosphate + trans,trans-Farnesyl diphosphate (R02003, EC 2.5.1.10). Catalysed by farnesyl diphosphate synthase: I596_1966.
Step 3: trans,trans-Farnesyl diphosphate + Isopentenyl diphosphate <=> Geranylgeranyl diphosphate. Reaction R02061. No gene is listed for this step.

## Further reactions
- 3-Oxo-OPC8-CoA <=> OPC6-CoA. OPC6-CoA + Acetyl-CoA <=> CoA + 3-Oxo-OPC8-CoA (R07891, EC 2.3.1.16). Catalysed by acetyl-CoA acyltransferase: I596_1377.
- 3-Oxo-OPC6-CoA <=> OPC4-CoA. OPC4-CoA + Acetyl-CoA <=> CoA + 3-Oxo-OPC6-CoA (R07895, EC 2.3.1.16). Catalysed by acetyl-CoA acyltransferase: I596_1377.
- 3-Oxo-OPC4-CoA <=> (+)-7-Isojasmonic acid CoA. (+)-7-Isojasmonic acid CoA + Acetyl-CoA <=> CoA + 3-Oxo-OPC4-CoA (R07899, EC 2.3.1.16). Catalysed by acetyl-CoA acyltransferase: I596_1377.
- Geranylgeranyl diphosphate <=> Prephytoene diphosphate. 2 Geranylgeranyl diphosphate <=> Diphosphate + Prephytoene diphosphate (R02065, EC 2.5.1.32). Catalysed by 15-cis-phytoene synthase: I596_2145.
- Prephytoene diphosphate <=> 15-cis-Phytoene. Prephytoene diphosphate <=> Diphosphate + 15-cis-Phytoene (R04218, EC 2.5.1.32). Catalysed by 15-cis-phytoene synthase: I596_2145.
- Acetyl-CoA <=> Acetoacetyl-CoA. 2 Acetyl-CoA <=> CoA + Acetoacetyl-CoA (R00238, EC 2.3.1.16, 2.3.1.9). Catalysed by acetyl-CoA C-acetyltransferase: I596_1162, I596_135; acetyl-CoA acyltransferase: I596_1377.
- 1,4-Dihydroxy-2-naphthoyl-CoA <=> 1,4-Dihydroxy-2-naphthoate. 1,4-Dihydroxy-2-naphthoyl-CoA + H2O <=> 1,4-Dihydroxy-2-naphthoate + CoA (R07262, EC 3.1.2.28). Catalysed by 1,4-dihydroxy-2-naphthoyl-CoA hydrolase: I596_41.
- Demethylmenaquinol <=> Menaquinol. Demethylmenaquinol + S-Adenosyl-L-methionine <=> Menaquinol + S-Adenosyl-L-homocysteine (R09736, EC 2.1.1.163). Catalysed by demethylmenaquinone methyltransferase / 2-methoxy-6-polyprenyl-1,4-benzoquinol methylase: I596_2411.
- 3,4-Dihydroxy-L-phenylalanine <=> 4,5-seco-Dopa. 3,4-Dihydroxy-L-phenylalanine + Oxygen <=> 4,5-seco-Dopa (R08836, EC 1.13.11.-). Catalysed by 4,5-DOPA dioxygenase extradiol: I596_3015.
- D-Fructose 6-phosphate <=> D-Mannose 6-phosphate. D-Mannose 6-phosphate <=> D-Fructose 6-phosphate (R00772, EC 5.3.1.8). Catalysed by mannose-1-phosphate guanylyltransferase / mannose-6-phosphate isomerase: I596_3140.
- D-Mannose 6-phosphate <=> D-Mannose 1-phosphate (R01818, EC 5.4.2.8). Catalysed by phosphomannomutase / phosphoglucomutase: I596_3660.
- D-Mannose 1-phosphate <=> GDP-mannose. GTP + D-Mannose 1-phosphate <=> Diphosphate + GDP-mannose (R00885, EC 2.7.7.13). Catalysed by mannose-1-phosphate guanylyltransferase / mannose-6-phosphate isomerase: I596_3140.
- Anthraniloyl-CoA <=> 2-Methylquinolin-4-ol. Anthraniloyl-CoA + 2 Malonyl-CoA <=> 2-Methylquinolin-4-ol + 3 CO2 + 3 CoA (R12049, EC 2.3.1.-). Catalysed by acyl carrier protein: I596_2279, I596_3378, I596_3379.
- Indoleglycerol phosphate <=> Indole. Indoleglycerol phosphate <=> Indole + D-Glyceraldehyde 3-phosphate (R02340, EC 4.2.1.20). Catalysed by tryptophan synthase alpha chain: I596_1963; tryptophan synthase beta chain: I596_1962.
- L-Methionine <=> S-Adenosyl-L-methionine. Orthophosphate + Diphosphate + S-Adenosyl-L-methionine <=> ATP + L-Methionine + H2O (R00177, EC 2.5.1.6). Catalysed by S-adenosylmethionine synthetase: I596_1079.
- Chorismate <=> Prephenate (R01715, EC 5.4.99.5). Catalysed by chorismate mutase / prephenate dehydratase: I596_1703.
- Prephenate <=> Phenylpyruvate. Prephenate <=> Phenylpyruvate + H2O + CO2 (R01373, EC 4.2.1.51). Catalysed by chorismate mutase / prephenate dehydratase: I596_1703.
- Phenylpyruvate <=> L-Phenylalanine. L-Phenylalanine + 2-Oxoglutarate <=> Phenylpyruvate + L-Glutamate (R00694, EC 2.6.1.1, 2.6.1.9). Catalysed by aspartate aminotransferase: I596_3075; histidinol-phosphate aminotransferase: I596_1704, I596_3476.
- L-Arogenate <=> L-Phenylalanine. L-Arogenate <=> L-Phenylalanine + H2O + CO2 (R00691, EC 4.2.1.51). Catalysed by chorismate mutase / prephenate dehydratase: I596_1703.
- O-Acetyl-L-serine + Hydrogen sulfide <=> L-Cysteine. O-Acetyl-L-serine + Hydrogen sulfide <=> L-Cysteine + Acetate (R00897, EC 2.5.1.47). Catalysed by cysteine synthase: I596_1542, I596_1736.
